# Ribosome - Lysinibacillus sp. CD3-6
KEGG pathway lyc03010
Organism: Lysinibacillus sp. CD3-6 (Prokaryotes > Bacteria > Bacilli > Lysinibacillus)
Genes are placed on KEGG's reference pathway by orthology. The organism may not use every step.
Class: Genetic Information Processing > Translation

## Genes
* FH508_0000040: 16S ribosomal RNA [K01977]
* FH508_0000070: 16S ribosomal RNA [K01977]
* FH508_0000235: 16S ribosomal RNA [K01977]
* FH508_0000545: 16S ribosomal RNA [K01977]
* FH508_0000605: 16S ribosomal RNA [K01977]
* FH508_0001070: 16S ribosomal RNA [K01977]
* FH508_0003315: 16S ribosomal RNA [K01977]
* FH508_0018885: 16S ribosomal RNA [K01977]
* FH508_0020515: 16S ribosomal RNA [K01977]
* FH508_0021235: 16S ribosomal RNA [K01977]
* FH508_0021610: 16S ribosomal RNA [K01977]
* FH508_0022795: 16S ribosomal RNA [K01977]
* FH508_0000055: 23S ribosomal RNA [K01980]
* FH508_0000075: 23S ribosomal RNA [K01980]
* FH508_0000240: 23S ribosomal RNA [K01980]
* FH508_0000550: 23S ribosomal RNA [K01980]
* FH508_0000620: 23S ribosomal RNA [K01980]
* FH508_0001075: 23S ribosomal RNA [K01980]
* FH508_0003320: 23S ribosomal RNA [K01980]
* FH508_0018880: 23S ribosomal RNA [K01980]
* FH508_0020510: 23S ribosomal RNA [K01980]
* FH508_0021230: 23S ribosomal RNA [K01980]
* FH508_0021605: 23S ribosomal RNA [K01980]
* FH508_0022790: 23S ribosomal RNA [K01980]
* rrf (FH508_0000060): 5S ribosomal RNA [K01985]
* rrf (FH508_0000080): 5S ribosomal RNA [K01985]
* rrf (FH508_0000245): 5S ribosomal RNA [K01985]
* rrf (FH508_0000555): 5S ribosomal RNA [K01985]
* rrf (FH508_0000625): 5S ribosomal RNA [K01985]
* rrf (FH508_0001080): 5S ribosomal RNA [K01985]
* rrf (FH508_0003325): 5S ribosomal RNA [K01985]
* rrf (FH508_0018750): 5S ribosomal RNA [K01985]
* rrf (FH508_0018875): 5S ribosomal RNA [K01985]
* rrf (FH508_0020505): 5S ribosomal RNA [K01985]
* rrf (FH508_0021225): 5S ribosomal RNA [K01985]
* rrf (FH508_0021600): 5S ribosomal RNA [K01985]
* rrf (FH508_0022785): 5S ribosomal RNA [K01985]
* rpsA (FH508_0007820): 30S ribosomal protein S1 [K02945]
* rpsB (FH508_0005625): 30S ribosomal protein S2 [K02967]
* rpsC (FH508_0022970): 30S ribosomal protein S3 [K02982]
* rpsD (FH508_0018135): 30S ribosomal protein S4 [K02986]
* rpsE (FH508_0022915): 30S ribosomal protein S5 [K02988]
* rpsF (FH508_0023875): 30S ribosomal protein S6 [K02990]
* rpsG (FH508_0023045): 30S ribosomal protein S7 [K02992]
* rpsH (FH508_0022930): 30S ribosomal protein S8 [K02994]
* rpsI (FH508_0022830): 30S ribosomal protein S9 [K02996]
* rpsJ (FH508_0023005): 30S ribosomal protein S10 [K02946]
* rpsK (FH508_0022870): 30S ribosomal protein S11 [K02948]
* rpsL (FH508_0023050): 30S ribosomal protein S12 [K02950]
* rpsM (FH508_0022875): 30S ribosomal protein S13 [K02952]
* FH508_0022935: type Z 30S ribosomal protein S14 [K02954]
* rpsO (FH508_0005720): 30S ribosomal protein S15 [K02956]
* rpsP (FH508_0005355): 30S ribosomal protein S16 [K02959]
* rpsQ (FH508_0022955): 30S ribosomal protein S17 [K02961]
* rpsR (FH508_0023865): 30S ribosomal protein S18 [K02963]
* rpsS (FH508_0022980): 30S ribosomal protein S19 [K02965]
* rpsT (FH508_0016310): 30S ribosomal protein S20 [K02968]
* rpsU (FH508_0016055): 30S ribosomal protein S21 [K02970]
* rplA (FH508_0023085): 50S ribosomal protein L1 [K02863]
* rplB (FH508_0022985): 50S ribosomal protein L2 [K02886]
* rplC (FH508_0023000): 50S ribosomal protein L3 [K02906]
* rplD (FH508_0022995): 50S ribosomal protein L4 [K02926]
* rplE (FH508_0022940): 50S ribosomal protein L5 [K02931]
* rplF (FH508_0022925): 50S ribosomal protein L6 [K02933]
* FH508_0023055: ribosomal L7Ae/L30e/S12e/Gadd45 family protein [K07590]
* rplI (FH508_0023830): 50S ribosomal protein L9 [K02939]
* rplJ (FH508_0023080): 50S ribosomal protein L10 [K02864]
* rplK (FH508_0023090): 50S ribosomal protein L11 [K02867]
* rplL (FH508_0023075): 50S ribosomal protein L7/L12 [K02935]
* rplM (FH508_0022835): 50S ribosomal protein L13 [K02871]
* rplN (FH508_0022950): 50S ribosomal protein L14 [K02874]
* rplO (FH508_0022905): 50S ribosomal protein L15 [K02876]
* rplP (FH508_0022965): 50S ribosomal protein L16 [K02878]
* rplQ (FH508_0022860): 50S ribosomal protein L17 [K02879]
* rplR (FH508_0022920): 50S ribosomal protein L18 [K02881]
* rplS (FH508_0005375): 50S ribosomal protein L19 [K02884]
* rplT (FH508_0017875): 50S ribosomal protein L20 [K02887]
* rplU (FH508_0016790): 50S ribosomal protein L21 [K02888]
* rplV (FH508_0022975): 50S ribosomal protein L22 [K02890]
* rplW (FH508_0022990): 50S ribosomal protein L23 [K02892]
* rplX (FH508_0022945): 50S ribosomal protein L24 [K02895]
* FH508_0000380: 50S ribosomal protein L25/general stress protein Ctc [K02897]
* FH508_0014075: 50S ribosomal protein L25/general stress protein Ctc [K02897]
* rpmA (FH508_0016780): 50S ribosomal protein L27 [K02899]
* rpmB (FH508_0005245): 50S ribosomal protein L28 [K02902]
* rpmC (FH508_0022960): 50S ribosomal protein L29 [K02904]
* rpmD (FH508_0022910): 50S ribosomal protein L30 [K02907]
* rpmE (FH508_0002650): 50S ribosomal protein L31 [K02909]
* rpmF (FH508_0004855): 50S ribosomal protein L32 [K02911]
* rpmG (FH508_0015555): 50S ribosomal protein L33 [K02913]
* rpmG (FH508_0022370): 50S ribosomal protein L33 [K02913]
* rpmG (FH508_0023105): 50S ribosomal protein L33 [K02913]
* rpmH (FH508_0023960): 50S ribosomal protein L34 [K02914]
* rpmI (FH508_0017880): 50S ribosomal protein L35 [K02916]
* rpmJ (FH508_0022880): 50S ribosomal protein L36 [K02919]
